One subsystem of KBase model GCF_000266905.1, a genome-scale metabolic model of Mycolicibacterium chubuense NBB4: 6 reactions and 6 genes.
The model file names no subsystems; reactions are grouped by the subsystem or pathway that their identifiers have in BiGG, VMH, KEGG or MetaCyc, so a group may be only a fragment of its pathway.

1. ATP:4-amino-5-hydroxymethyl-2-methylpyrimidine 5-phosphotransferase, EC 2.7.1.49
   ATP + Toxopyrimidine <=> ADP + H+ + 4-Amino-5-phosphomethyl-2-methylpyrimidine  (cytosol)
   Genes: MYCCH_RS14415 and MYCCH_RS02450

2. ATP:4-amino-2-methyl-5-phosphomethylpyrimidine phosphotransferase, EC 2.7.4.7
   ATP + H+ + 4-Amino-5-phosphomethyl-2-methylpyrimidine <=> ADP + 4-Amino-2-methyl-5-diphosphomethylpyrimidine  (cytosol)
   Genes: MYCCH_RS14415 and MYCCH_RS02450

3. 2-methyl-4-amino-5-hydroxymethylpyrimidine-diphosphate:4-methyl-5-(2-phosphoethyl)-thiazole 2-methyl-4-aminopyridine-5-methenyltransferase, EC 2.5.1.3
   4-Methyl-5--2-phosphoethyl-thiazole + 4-Amino-2-methyl-5-diphosphomethylpyrimidine <=> PPi + Thiamine phosphate  (cytosol)
   Genes: MYCCH_RS02340

4. ATP:thiamin-phosphate phosphotransferase, EC 2.7.4.16
   ATP + H+ + Thiamine phosphate <=> ADP + TPP  (cytosol)
   Genes: MYCCH_RS09120

5. glycine oxidase, EC 1.4.3.19
   Glycine => 3 H+ + Iminoglycine  (cytosol)
   Genes: MYCCH_RS02345

6. 1-Deoxy-D-xylulose-5-phosphate pyruvate-lyase (carboxylating), EC 2.2.1.7
   Pyruvate + H+ + Glyceraldehyde3-phosphate => CO2 + 1-deoxy-D-xylulose5-phosphate  (cytosol)
   Genes: MYCCH_RS10645

Subsystem: Thiamine metabolism